Purine and Pyrimidine Biosynthesis in an organism or community that the file does not name
Subsystem of P1_A3 (Mvgnu/glyclact), a genome-scale metabolic model of an organism or community that the file does not name. It holds 20 reactions and 24 genes.
The model file names no subsystems; reactions are grouped by the subsystem or pathway that their identifiers have in BiGG, VMH, KEGG or MetaCyc, so a group may be only a fragment of its pathway.

1. Aspartate carbamoyltransferase (ASPCT), EC 2.1.3.2
   L-Aspartate + Carbamoyl phosphate -> N-Carbamoyl-L-aspartate + H+ + Phosphate  (cytosol)
   Genes: LPDLLENK_04562

2. Dihydroorotase (DHORTS), EC 3.5.2.3
   (S)-Dihydroorotate + H2O <-> N-Carbamoyl-L-aspartate + H+  (cytosol)
   Genes: LPDLLENK_04563

3. CTP synthase (glutamine) (CTPS2), EC 6.3.4.2
   ATP + L-Glutamine + H2O + UTP -> ADP + CTP + L-Glutamate + 2 H+ + Phosphate  (cytosol)
   Genes: LPDLLENK_03269

4. Dihydoorotic acid dehydrogenase  irreversible (DHORDi), EC 1.3.99.11
   (S)-Dihydroorotate + O2 -> Hydrogen peroxide + Orotate  (cytosol)
   Genes: LPDLLENK_04567 or (LPDLLENK_04566 and LPDLLENK_04567)

5. Orotate phosphoribosyltransferase (ORPT), EC 2.4.2.10
   Orotidine 5'-phosphate + Diphosphate <-> Orotate + 5-Phospho-alpha-D-ribose 1-diphosphate  (cytosol)
   Genes: LPDLLENK_04569

6. Glutamine phosphoribosyldiphosphate amidotransferase (GLUPRT), EC 2.4.2.14
   L-Glutamine + H2O + 5-Phospho-alpha-D-ribose 1-diphosphate -> L-Glutamate + Diphosphate + 5-Phospho-beta-D-ribosylamine  (cytosol)
   Genes: LPDLLENK_02728

7. Phosphoribosylglycinamide synthase (PRAGSr), EC 6.3.4.13
   ATP + Glycine + 5-Phospho-beta-D-ribosylamine <-> ADP + N1-(5-Phospho-D-ribosyl)glycinamide + H+ + Phosphate  (cytosol)
   Genes: LPDLLENK_02732

8. Phosphoribosylglycinamide formyltransferase (GARFT), EC 2.1.2.2
   10-Formyltetrahydrofolate + N1-(5-Phospho-D-ribosyl)glycinamide <-> N2-Formyl-N1-(5-phospho-D-ribosyl)glycinamide + H+ + 5,6,7,8-Tetrahydrofolate  (cytosol)
   Genes: LPDLLENK_02730

9. Phosphoribosylaminoimidazolecarboxamide formyltransferase (AICART), EC 2.1.2.3
   10-Formyltetrahydrofolate + 5-Amino-1-(5-Phospho-D-ribosyl)imidazole-4-carboxamide <-> 5-Formamido-1-(5-phospho-D-ribosyl)imidazole-4-carboxamide + 5,6,7,8-Tetrahydrofolate  (cytosol)
   Genes: LPDLLENK_02731

10. IMP cyclohydrolase (IMPC), EC 2.1.2.3, 3.5.4.10
   H2O + IMP <-> 5-Formamido-1-(5-phospho-D-ribosyl)imidazole-4-carboxamide  (cytosol)
   Genes: LPDLLENK_02731

11. Orotidine-5'-phosphate decarboxylase (OMPDC), EC 4.1.1.23
   H+ + Orotidine 5'-phosphate -> CO2 + UMP  (cytosol)
   Genes: LPDLLENK_04568

12. Phosphoribosylaminoimidazolesuccinocarboxamide synthase (PRASCSi), EC 6.3.2.6
   5-amino-1-(5-phospho-D-ribosyl)imidazole-4-carboxylate + L-Aspartate + ATP -> (S)-2-[5-Amino-1-(5-phospho-D-ribosyl)imidazole-4-carboxamido]succinate + ADP + H+ + Phosphate  (cytosol)
   Genes: LPDLLENK_01582 or LPDLLENK_02724

13. Adenylosuccinate lyase (ADSL2r), EC 4.3.2.2
   (S)-2-[5-Amino-1-(5-phospho-D-ribosyl)imidazole-4-carboxamido]succinate <-> 5-Amino-1-(5-Phospho-D-ribosyl)imidazole-4-carboxamide + Fumarate  (cytosol)
   Genes: LPDLLENK_02723

14. Adenylsuccinate lyase (ADSL1r), EC 4.3.2.2
   N6-(1,2-Dicarboxyethyl)-AMP <-> AMP + Fumarate  (cytosol)
   Genes: LPDLLENK_02723

15. YUMP synthetase (YUMPS)
   Alpha-D-Ribose 5-phosphate + Uracil <-> H2O + Pseudouridine 5 phosphate  (cytosol)
   Genes: LPDLLENK_01414 or (LPDLLENK_00929 and LPDLLENK_02570) or (LPDLLENK_03410 and LPDLLENK_04557)

16. Adenylosuccinate synthase (ADSS), EC 6.3.4.4
   L-Aspartate + GTP + IMP -> N6-(1,2-Dicarboxyethyl)-AMP + GDP + 2 H+ + Phosphate  (cytosol)
   Genes: LPDLLENK_04412

17. Guanylate kinase  GMPdATP (GK2), EC 2.7.4.8
   DATP + GMP <-> DADP + GDP  (cytosol)
   Genes: LPDLLENK_04587

18. GMP reductase (GMPR), EC 1.7.1.7
   GMP + 2 H+ + NADPH -> IMP + NADP+ + Ammonium  (cytosol)
   Genes: LPDLLENK_02464

19. IMP dehydrogenase (IMPD), EC 1.1.1.205
   H2O + IMP + NAD+ -> H+ + NADH + Xanthosine 5'-phosphate  (cytosol)
   Genes: LPDLLENK_04695

20. GMP synthase (GMPS2), EC 6.3.5.2
   ATP + L-Glutamine + H2O + Xanthosine 5'-phosphate -> AMP + L-Glutamate + GMP + 2 H+ + Diphosphate  (cytosol)
   Genes: LPDLLENK_04101

Genes: LPDLLENK_02723, LPDLLENK_04412, LPDLLENK_02731, LPDLLENK_04562, LPDLLENK_03269, LPDLLENK_04567, LPDLLENK_04566, LPDLLENK_04563, LPDLLENK_02730, LPDLLENK_04587, LPDLLENK_02728, LPDLLENK_02464, LPDLLENK_04101, LPDLLENK_04695, LPDLLENK_04568, LPDLLENK_04569, LPDLLENK_02732, LPDLLENK_01582, LPDLLENK_02724, LPDLLENK_01414, LPDLLENK_00929, LPDLLENK_02570, LPDLLENK_03410, LPDLLENK_04557